Cardiolipin Biosynthesis CL(i-14:0/a-13:0/i-19:0/i-16:0)[rac] (SMP0409829)

Organism: Mus musculus
Category: Metabolite Pathway / Metabolic

Summary:
Cardiolipin (CL) is an important component of the inner mitochondrial membrane where it constitutes about 20% of the total lipid composition. It is essential for the optimal function of numerous enzymes that are involved in mitochondrial energy metabolism (Wikipedia). Cardiolipin biosynthesis occurs mainly in the mitochondria, but there also exists an alternative synthesis route for CDP-diacylglycerol that takes place in the endoplasmic reticulum. This second route may supplement this pathway. All membrane-localized enzymes are coloured dark green in the image. First, dihydroxyacetone phosphate (or glycerone phosphate) from glycolysis is used by the cytosolic enzyme glycerol-3-phosphate dehydrogenase [NAD(+)] to synthesize sn-glycerol 3-phosphate. Second, the mitochondrial outer membrane enzyme glycerol-3-phosphate acyltransferase esterifies an acyl-group to the sn-1 position of sn-glycerol 3-phosphate to form 1-acyl-sn-glycerol 3-phosphate (lysophosphatidic acid or LPA). Third, the enzyme 1-acyl-sn-glycerol-3-phosphate acyltransferase converts LPA into phosphatidic acid (PA or 1,2-diacyl-sn-glycerol 3-phosphate) by esterifying an acyl-group to the sn-2 position of the glycerol backbone. PA is then transferred to the inner mitochondrial membrane to continue cardiolipin synthesis. Fourth, magnesium-dependent phosphatidate cytidylyltransferase catalyzes the conversion of PA into CDP-diacylglycerol. Fifth, CDP-diacylglycerol--glycerol-3-phosphate 3-phosphatidyltransferase synthesizes phosphatidylglycerophosphate (PGP). Sixth, phosphatidylglycerophosphatase and protein-tyrosine phosphatase dephosphorylates PGP to form phosphatidylglycerol (PG). Last, cardiolipin synthase catalyzes the synthesis of cardiolipin by transferring a phosphatidyl group from a second CDP-diacylglycerol to PG. It requires a divalent metal cation cofactor.

References:
PMID 3027100, PMID 3755721, PMID 3015943, PMID 1721057, PMID 16682971, PMID 16141072